Histidine metabolism in Shewanella sp. S7
Subsystem of Shewanella_sp_S7_bc7_testmultiplegenomes (TheMEMOLab/SalmonMicrobialGenomeAtlas_SMGA), a genome-scale metabolic model of Shewanella sp. S7. It holds 15 reactions and 16 genes.
The model file names no subsystems; reactions are grouped by the subsystem or pathway that their identifiers have in BiGG, VMH, KEGG or MetaCyc, so a group may be only a fragment of its pathway.

1. 1 5 phospho D ribosyl ATP diphosphate phospho alpha D ribosyl transferase (R_rxn00789), EC 2.4.2.17
   ATP + 5-Phospho-alpha-D-ribose 1-diphosphate => H+ + Diphosphate + 1-(5-Phosphoribosyl)-ATP  (cytosol)
   Genes: Shewanella_sp._S7_bc7__testmultiplegenomes.RAST.CDS.516

2. Phosphoribosyl ATP pyrophosphohydrolase (R_rxn02834), EC 3.6.1.31
   H2O + 1-(5-Phosphoribosyl)-ATP => 2 H+ + Diphosphate + 1-(5-Phosphoribosyl)-AMP  (cytosol)
   Genes: Shewanella_sp._S7_bc7__testmultiplegenomes.RAST.CDS.523

3. 1 5 phospho D ribosyl AMP 1 6 hydrolase (R_rxn02835), EC 3.5.4.19
   H2O + 1-(5-Phosphoribosyl)-AMP <=> 1-(5-Phosphoribosyl)-5-[(5-phosphoribosylamino)methylideneamino]imidazole-4-carboxamide  (cytosol)
   Genes: Shewanella_sp._S7_bc7__testmultiplegenomes.RAST.CDS.523

4. N 5 Phospho D ribosylformimino 5 amino 1 5 phospho D ribosyl 4 imidazolecarboxamide ketol isomerase (R_rxn03175), EC 5.3.1.16
   H+ + 1-(5-Phosphoribosyl)-5-[(5-phosphoribosylamino)methylideneamino]imidazole-4-carboxamide <=> 5-[(5-phospho-1-deoxyribulos-1-ylamino)methylideneamino]-1-(5-phosphoribosyl)imidazole-4-carboxamide  (cytosol)
   Genes: Shewanella_sp._S7_bc7__testmultiplegenomes.RAST.CDS.521

5. R04558 (R_rxn03135), EC 2.4.2.-, 4.1.3.-, 4.3.2.10
   L-Glutamine + 5-[(5-phospho-1-deoxyribulos-1-ylamino)methylideneamino]-1-(5-phosphoribosyl)imidazole-4-carboxamide => 2 H+ + L-Glutamate + D-erythro-1-(Imidazol-4-yl)glycerol 3-phosphate + 5-Amino-1-(5-Phospho-D-ribosyl)imidazole-4-carboxamide  (cytosol)
   Genes: (Shewanella_sp._S7_bc7__testmultiplegenomes.RAST.CDS.1033 or Shewanella_sp._S7_bc7__testmultiplegenomes.RAST.CDS.520) or (Shewanella_sp._S7_bc7__testmultiplegenomes.RAST.CDS.1032 or Shewanella_sp._S7_bc7__testmultiplegenomes.RAST.CDS.522)

6. D erythro 1 Imidazol 4 ylglycerol 3 phosphate hydro lyase (R_rxn02473), EC 4.2.1.19
   D-erythro-1-(Imidazol-4-yl)glycerol 3-phosphate => H2O + 3-(Imidazol-4-yl)-2-oxopropyl phosphate  (cytosol)
   Genes: Shewanella_sp._S7_bc7__testmultiplegenomes.RAST.CDS.519

7. 5 Amino 2 oxopentanoate 2 oxoglutarate aminotransferase (R_rxn02320), EC 2.6.1.9
   2-Oxoglutarate + L-Histidinol phosphate <=> L-Glutamate + 3-(Imidazol-4-yl)-2-oxopropyl phosphate  (cytosol)
   Genes: Shewanella_sp._S7_bc7__testmultiplegenomes.RAST.CDS.518

8. N Formimino L glutamate formiminohydrolase (R_rxn01639), EC 3.5.3.8
   L-Glutamate + Formamide => H2O + N-Formimidoyl-L-glutamate  (cytosol)
   Genes: Shewanella_sp._S7_bc7__testmultiplegenomes.RAST.CDS.3042

9. 4 imidazolone 5 propanoate amidohydrolase (R_rxn01642), EC 3.5.2.7
   H2O + H+ + 4-Imidazolone-5-propanoate => N-Formimidoyl-L-glutamate  (cytosol)
   Genes: Shewanella_sp._S7_bc7__testmultiplegenomes.RAST.CDS.2691

10. 4 5 Dihydro 4 oxo 5 imidazolepropanoate hydro lyase (R_rxn02085), EC 4.2.1.49
   H+ + 4-Imidazolone-5-propanoate <=> H2O + Urocanate  (cytosol)
   Genes: Shewanella_sp._S7_bc7__testmultiplegenomes.RAST.CDS.2693

11. L Histidinol phosphate phosphohydrolase (R_rxn02160), EC 3.1.3.15
   H2O + L-Histidinol phosphate => Phosphate + L-Histidinol  (cytosol)
   Genes: Shewanella_sp._S7_bc7__testmultiplegenomes.RAST.CDS.519

12. L Histidinol NAD plus oxidoreductase (R_rxn02159), EC 1.1.1.23
   NAD+ + L-Histidinol <=> H+ + NADH + histl_L  (cytosol)
   Genes: Shewanella_sp._S7_bc7__testmultiplegenomes.RAST.CDS.517

13. L histidinal NAD plus oxidoreductase (R_rxn00863), EC 1.1.1.23
   H2O + NAD+ + histl_L => 2 H+ + NADH + L-Histidine  (cytosol)
   Genes: Shewanella_sp._S7_bc7__testmultiplegenomes.RAST.CDS.517

14. L histidine ammonia lyase urocanate forming (R_rxn00867), EC 4.3.1.3
   L-Histidine => Ammonium + Urocanate  (cytosol)
   Genes: Shewanella_sp._S7_bc7__testmultiplegenomes.RAST.CDS.2694

15. Imidazole acetaldehyde NAD plus oxidoreductase (R_rxn02853), EC 1.2.1.3
   H2O + NAD+ + Imidazole-4-acetaldehyde => 2 H+ + NADH + Imidazole-4-acetate  (cytosol)
   Genes: Shewanella_sp._S7_bc7__testmultiplegenomes.RAST.CDS.2858 or Shewanella_sp._S7_bc7__testmultiplegenomes.RAST.CDS.1577

Genes: Shewanella_sp._S7_bc7__testmultiplegenomes.RAST.CDS.516, Shewanella_sp._S7_bc7__testmultiplegenomes.RAST.CDS.517, Shewanella_sp._S7_bc7__testmultiplegenomes.RAST.CDS.2694, Shewanella_sp._S7_bc7__testmultiplegenomes.RAST.CDS.3042, Shewanella_sp._S7_bc7__testmultiplegenomes.RAST.CDS.2691, Shewanella_sp._S7_bc7__testmultiplegenomes.RAST.CDS.2693, Shewanella_sp._S7_bc7__testmultiplegenomes.RAST.CDS.519, Shewanella_sp._S7_bc7__testmultiplegenomes.RAST.CDS.518, Shewanella_sp._S7_bc7__testmultiplegenomes.RAST.CDS.523, Shewanella_sp._S7_bc7__testmultiplegenomes.RAST.CDS.2858, Shewanella_sp._S7_bc7__testmultiplegenomes.RAST.CDS.1577, Shewanella_sp._S7_bc7__testmultiplegenomes.RAST.CDS.1033, Shewanella_sp._S7_bc7__testmultiplegenomes.RAST.CDS.520, Shewanella_sp._S7_bc7__testmultiplegenomes.RAST.CDS.1032, Shewanella_sp._S7_bc7__testmultiplegenomes.RAST.CDS.522, Shewanella_sp._S7_bc7__testmultiplegenomes.RAST.CDS.521